Transport in Thioploca ingrica
Subsystem of KBase model GCF_000828835.1, a genome-scale metabolic model of Thioploca ingrica. It holds 42 reactions and 23 genes.
The model file names no subsystems; reactions are grouped by the subsystem or pathway that their identifiers have in BiGG, VMH, KEGG or MetaCyc, so a group may be only a fragment of its pathway.

- H2O [cytosol] + ATP [cytosol] + Pb [cytosol] → ADP [cytosol] + Phosphate [cytosol] + H+ [cytosol] + Pb [extracellular space]. Lead (Pb+2) ABC transporter, encoded by THII_RS11075 and THII_RS13845 and THII_RS13830 and THII_RS01950.
- H2O [cytosol] + ATP [cytosol] + L-alanylglycine [extracellular space] → ADP [cytosol] + Phosphate [cytosol] + H+ [cytosol] + L-alanylglycine [cytosol]. oligopeptide-transporting ATPase (EC 3.6.3.23, 3.A.1.5.-), encoded by (THII_RS06825 and THII_RS03370) or THII_RS13325.
- H2O [cytosol] + ATP [cytosol] + ala-L-Thr-L [extracellular space] → ADP [cytosol] + Phosphate [cytosol] + H+ [cytosol] + ala-L-Thr-L [cytosol]. Dipeptide transport via ABC system (ala-thr) (EC 3.A.1.5.-), encoded by (THII_RS06825 and THII_RS03370) or THII_RS13325.
- PPi [cytosol] + H+ [cytosol] → PPi [extracellular space] + H+ [extracellular space]. phosphate ABC transporter permease protein, encoded by THII_RS20715.
- H2O [cytosol] + ATP [cytosol] + ala-L-glu-L [extracellular space] → ADP [cytosol] + Phosphate [cytosol] + H+ [cytosol] + ala-L-glu-L [cytosol]. Dipeptide transport via ABC system (ala-glu) (EC 3.A.1.5.-), encoded by (THII_RS06825 and THII_RS03370) or THII_RS13325.
- Phosphoenolpyruvate [cytosol] + Salicin [extracellular space] ⇌ Pyruvate [cytosol] + Salicin-6P [cytosol]. salicin transport via PEP:Pyr PTS, encoded by THII_RS14385.
- H2O [cytosol] + ATP [cytosol] + Cys-Gly [extracellular space] → ADP [cytosol] + Phosphate [cytosol] + H+ [cytosol] + Cys-Gly [cytosol]. oligopeptide-transporting ATPase (EC 3.6.3.23, 3.A.1.5.-), encoded by (THII_RS06825 and THII_RS03370) or THII_RS13325.
- NH3 [extracellular space] ⇌ NH3 [cytosol]. Ammonia transport via diffusion, encoded by THII_RS12025.
- H2O [cytosol] + ATP [cytosol] + Gly-Met [extracellular space] → ADP [cytosol] + Phosphate [cytosol] + H+ [cytosol] + Gly-Met [cytosol]. oligopeptide-transporting ATPase (EC 3.6.3.23, 3.A.1.5.-), encoded by (THII_RS03370 and THII_RS06825) or THII_RS13325.
- 0.5 O2 [cytosol] + 2.5 H+ [cytosol] + Ubiquinol-8 [cytosol] → H2O [cytosol] + 2.5 H+ [extracellular space] + Ubiquinone-8 [cytosol]. cytochrome oxidase bo3 (ubiquinol-8: 2.5 protons), encoded by THII_RS02185 or (THII_RS04235 and THII_RS04240).
- H2O [cytosol] + ATP [cytosol] + ala-L-asp-L [extracellular space] → ADP [cytosol] + Phosphate [cytosol] + H+ [cytosol] + ala-L-asp-L [cytosol]. oligopeptide-transporting ATPase (EC 3.6.3.23, 3.A.1.5.-), encoded by (THII_RS06825 and THII_RS03370) or THII_RS13325.
- H2O [cytosol] + ATP [cytosol] + Gly-Phe [extracellular space] → ADP [cytosol] + Phosphate [cytosol] + H+ [cytosol] + Gly-Phe [cytosol]. Gly-Phe ABC transporters (EC 3.A.1.5.-), encoded by (THII_RS06825 and THII_RS03370) or THII_RS13325.
- H2O [cytosol] + ATP [cytosol] + Butyro-betaine [extracellular space] → ADP [cytosol] + Phosphate [cytosol] + H+ [cytosol] + Butyro-betaine [cytosol]. Butyro-betaine ABC transport, encoded by THII_RS09330 and THII_RS02920 and THII_RS09335.
- H2O [cytosol] + ATP [cytosol] + Gly-Cys [extracellular space] → ADP [cytosol] + Phosphate [cytosol] + H+ [cytosol] + Gly-Cys [cytosol]. Gly-Cys ABC transporters (EC 3.A.1.5.-), encoded by (THII_RS03370 and THII_RS06825) or THII_RS13325.
- H2O [cytosol] + ATP [cytosol] + Gly-Gln [extracellular space] → ADP [cytosol] + Phosphate [cytosol] + H+ [cytosol] + Gly-Gln [cytosol]. oligopeptide-transporting ATPase (EC 3.6.3.23, 3.A.1.5.-), encoded by (THII_RS03370 and THII_RS06825) or THII_RS13325.
- H2O [cytosol] + ATP [cytosol] + Vitamin B12r [extracellular space] → ADP [cytosol] + Phosphate [cytosol] + H+ [cytosol] + Vitamin B12r [cytosol]. ATP phosphohydrolase (vitamin B12-importing) (EC 3.6.3.33), encoded by THII_RS08785 and THII_RS08780.
- H2O [cytosol] + ATP [cytosol] + Mg [extracellular space] → ADP [cytosol] + Phosphate [cytosol] + H+ [cytosol] + Mg [cytosol]. Mg2+-importing ATPase (EC 3.6.3.2, 7.2.2.m), no gene assigned.
- Phosphate [cytosol] + H+ [cytosol] → Phosphate [extracellular space] + H+ [extracellular space]. Inorganic phosphate transporter (EC 2.A.20.-.-), encoded by THII_RS20715.
- Zn2+ [cytosol] + H+ [extracellular space] + K+ [extracellular space] ⇌ Zn2+ [extracellular space] + H+ [cytosol] + K+ [cytosol]. ZN2t4, encoded by THII_RS13105.
- H2O [cytosol] + ATP [cytosol] + Gly-Tyr [extracellular space] → ADP [cytosol] + Phosphate [cytosol] + H+ [cytosol] + Gly-Tyr [cytosol]. Gly-Try ABC transporters (EC 3.A.1.5.-), encoded by (THII_RS06825 and THII_RS03370) or THII_RS13325.
- H+ [cytosol] + Na+ [extracellular space] ⇌ H+ [extracellular space] + Na+ [cytosol]. Proton sodium antiport, encoded by (THII_RS09075 and THII_RS18130) or (THII_RS09075 and THII_RS18130).
- H2O [cytosol] + ATP [cytosol] + ARSENOBETAINE [extracellular space] → ADP [cytosol] + Phosphate [cytosol] + H+ [cytosol] + ARSENOBETAINE [cytosol]. arsenobetaine transport in via ABC system, encoded by THII_RS09330 and THII_RS02920 and THII_RS09335.
- H2O [cytosol] + ATP [cytosol] + Ala-Leu [extracellular space] → ADP [cytosol] + Phosphate [cytosol] + H+ [cytosol] + Ala-Leu [cytosol]. oligopeptide-transporting ATPase (EC 3.6.3.23, 3.A.1.5.-), encoded by (THII_RS06825 and THII_RS03370) or THII_RS13325.
- H+ [extracellular space] + K+ [extracellular space] + Cd2+ [cytosol] ⇌ H+ [cytosol] + K+ [cytosol] + Cd2+ [extracellular space]. cadminum transport out via antiport, encoded by THII_RS13105.
- H2O [cytosol] + ATP [cytosol] + gly-asp-L [extracellular space] → ADP [cytosol] + Phosphate [cytosol] + H+ [cytosol] + gly-asp-L [cytosol]. oligopeptide-transporting ATPase (EC 3.6.3.23), encoded by (THII_RS03370 and THII_RS06825) or THII_RS13325.
- H+ [extracellular space] + Nitrate [extracellular space] ⇌ H+ [cytosol] + Nitrate [cytosol]. nitrate transport in via proton symport, encoded by THII_RS08750.
- H2O [cytosol] + ATP [cytosol] + gly-pro-L [extracellular space] → ADP [cytosol] + Phosphate [cytosol] + H+ [cytosol] + gly-pro-L [cytosol]. Dipeptide transport via ABC system (gly-pro-L) (EC 3.A.1.5.-), encoded by (THII_RS03370 and THII_RS06825) or THII_RS13325.
- Sulfate [extracellular space] + H+ [extracellular space] ⇌ Sulfate [cytosol] + H+ [cytosol]. sulfate transport in via proton symport (EC 2.A.53.-.-), encoded by THII_RS02255.
- H2O [cytosol] + ATP [cytosol] + Gly-Leu [extracellular space] → ADP [cytosol] + Phosphate [cytosol] + H+ [cytosol] + Gly-Leu [cytosol]. Gly-Leu ABC transporters (EC 3.A.1.5.-), encoded by (THII_RS06825 and THII_RS03370) or THII_RS13325.
- O2 [extracellular space] ⇌ O2 [cytosol]. O2 transport via diffusion, no gene assigned.
- H2O [cytosol] + ATP [cytosol] + Vitamin B12 [extracellular space] → ADP [cytosol] + Phosphate [cytosol] + H+ [cytosol] + Vitamin B12 [cytosol]. Vitamin ABC transport, encoded by THII_RS08785 and THII_RS08780.
- H2O [cytosol] + ATP [cytosol] + gly-glu-L [extracellular space] → ADP [cytosol] + Phosphate [cytosol] + H+ [cytosol] + gly-glu-L [cytosol]. Dipeptide transport via ABC system (gly-glu), encoded by (THII_RS03370 and THII_RS06825) or THII_RS13325.
- H2O [cytosol] + ATP [cytosol] + Ala-Gln [extracellular space] → ADP [cytosol] + Phosphate [cytosol] + H+ [cytosol] + Ala-Gln [cytosol]. oligopeptide-transporting ATPase (EC 3.6.3.23, 3.A.1.5.-), encoded by (THII_RS06825 and THII_RS03370) or THII_RS13325.
- H2O [cytosol] + ATP [cytosol] + met-L-ala-L [extracellular space] → ADP [cytosol] + Phosphate [cytosol] + H+ [cytosol] + met-L-ala-L [cytosol]. Dipeptide transport via ABC system (met-ala) (EC 3.A.1.5.-), encoded by (THII_RS03370 and THII_RS06825) or THII_RS13325.
- H2O [cytosol] + ATP [cytosol] + gly-asn-L [extracellular space] → ADP [cytosol] + Phosphate [cytosol] + H+ [cytosol] + gly-asn-L [cytosol]. Dipeptide transport via ABC system (gly-asn) (EC 3.A.1.5.-), encoded by (THII_RS06825 and THII_RS03370) or THII_RS13325.
- H2O [cytosol] + ATP [cytosol] + Ala-His [extracellular space] → ADP [cytosol] + Phosphate [cytosol] + H+ [cytosol] + Ala-His [cytosol]. oligopeptide-transporting ATPase (EC 3.6.3.23, 3.A.1.5.-), encoded by (THII_RS06825 and THII_RS03370) or THII_RS13325.
- CO2 [extracellular space] ⇌ CO2 [cytosol]. CO2 transporter via diffusion, no gene assigned.
- 4-Hydroxy-benzylalcohol [cytosol] → 4-Hydroxy-benzylalcohol [extracellular space]. transport of 4-hydroxybenzyl alcohol [extraorganism-cytosol](passive), no gene assigned.
- Co2+ [extracellular space] → Co2+ [cytosol]. cobalt transport in/out via permease (no H+), no gene assigned.
- Cl- [extracellular space] → Cl- [cytosol]. chlorideion transport out via diffusion, no gene assigned.
- H2O [cytosol] + ATP [cytosol] + Cu2+ [extracellular space] → ADP [cytosol] + Phosphate [cytosol] + Cu2+ [cytosol] + H+ [cytosol]. Copper transport via ABC system, encoded by THII_RS11075 and THII_RS13845 and THII_RS13830 and THII_RS01950.
- H2O [cytosol] + ATP [cytosol] + Cu2+ [cytosol] → ADP [cytosol] + Phosphate [cytosol] + Cu2+ [extracellular space] + H+ [cytosol]. Copper-transporting ATPase (EC 3.6.3.-, 3.6.3.4, 3.A.3.-.-), encoded by THII_RS11075 and THII_RS13845 and THII_RS13830 and THII_RS01950.